AalgeraePRA109 (maureencarey/paradigm): Exchange and demand reactions
Organism: an organism or community that the file does not name
136 reactions.

Boundary reactions, cytosol, both ways: lipid.

Boundary reactions, extracellular space, both ways: L-Arabinose; L-Aspartate; Cu+; Copper; Dodecanoate (n-C12:0); Iron (Fe3+); GDP; Isethionic acid; Potassium; Sodium; Protoheme C34H30FeN4O4; Putrescine; Taurine C2H7NO3S; Tetradecanoate (n-C14:0); Zinc; H+; Butyrate (n-C4:0); Citrate; Cold adapted KDO(2)-lipid (A); L-Carnitine; Reduced glutathione; L-Histidine; L-Lysine; Magnesium; Manganese; Molybdate; Octadecenoate (n-C18:1); Phosphate; Sulfate; Sulfoacetate; Trehalose; KDO(2)-lipid IV(A); H2O; Ergosterol; Hexadecanoate (n-C16:0); Hexadecenoate (n-C16:1); Octadecanoate (n-C18:0); L-Glutamate; L-Proline; D-Ribose; Sulfite; Zymosterol; D-Fructose; D-Glucose; Iron; Spermidine; Thiosulfate; Calcium; L-Arginine; D-Galactose; D-Methionine; Pentanoate; Fe2+; Isobutyrate; Cys Gly; L-Glutamine; Glycine betaine; D-Mannose; GMP; Nickel; Phosphatidylethanolamine (18:0/18:2(9Z,12Z)); Phosphatidylethanolamine (18:1(11Z)/18:2(9Z,12Z)); Phosphatidylethanolamine (18:1(11Z)/18:3(5Z,9Z,12Z)); Phosphatidylethanolamine (18:1(9Z)/18:1(9Z)); Phosphatidylethanolamine (18:1(9Z)/18:4(5Z,9Z,12Z,15Z)); Phosphatidylglycerophosphate (1-(11Z)-octadecenoyl,2-hexadecanoyl, 18:1(11Z)/16:0); L-Methionine; Methanesulfonate; Decanoate (n-C10:0); Butanesulfonate; Choline; Ethanesulfonate; Hexanoate (n-C6:0); Core oligosaccharide lipid A; KDO(2)-lipid (A); Octanoate (n-C8:0); Tungstate; Fecosterol; Peptide; 3-Methylbutanoic acid; Chromate; 1-Phosphatidyl-D-myo-inositol (1-(9Z)-octadecenoyl,2-hexadecanoyl, 18:1(9Z)/16:0); Phosphatidylethanolamine (18:0/18:1(9Z)); Phosphatidylethanolamine (18:1(9Z)/18:2(9Z,12Z)); Phosphatidylglycerol (1-(11Z)-octadecenoyl,2-hexadecanoyl, 18:1(11Z)/16:0); Phosphatidylglycerol (1-(9Z)-octadecenoyl,2-hexadecanoyl, 18:1(9Z)/16:0); Phosphatidylglycerophosphate (1-(9Z)-octadecenoyl,2-hexadecanoyl, 18:1(9Z)/16:0); Cob II alamin C62H88CoN13O14P; Tetradecenoate (n-C14:1); D-Allose; Episterol; Co2+; Phosphatidylethanolamine (18:0/18:3(5Z,9Z,12Z)); Phosphatidylethanolamine (18:0/18:4(5Z,9Z,12Z,15Z)); Phosphatidylethanolamine (18:1(11Z)/18:1(9Z)); Phosphatidylethanolamine (18:1(11Z)/18:4(5Z,9Z,12Z,15Z)); Phosphatidylethanolamine (18:2(9Z,12Z)/18:3(5Z,9Z,12Z)); Lanosterol; 1-Phosphatidyl-D-myo-inositol (1-(11Z)-octadecenoyl,2-hexadecanoyl, 18:1(11Z)/16:0); Phosphatidylethanolamine (18:1(9Z)/18:3(5Z,9Z,12Z)); 1,2-ditetradec-7-enoyl-sn-glycerol 3-phosphate; Heptosyl-glucosyl-heptosyl-heptosyl-kdo2-lipidA; Heptosyl-glucosyl-heptosyl-heptosyl-kdo2-lipidA (glucosediamine); 1,2-ditetradecanoyl-sn-glycerol 3-phosphate; 1,2-dihexadecanoyl-sn-glycerol 3-phosphate; Phosphatidylethanolamine (ditetradecanoyl, n-C14:0); Phosphatidylethanolamine (dihexadecanoyl, n-C16:0); Phosphatidylethanolamine (dihexadec-9enoyl, n-C16:1); Phosphatidylglycerol (dihexadecanoyl, n-C16:0); Phosphatidylglycerol (didodecanoyl, n-C12:0); Phosphatidylglycerophosphate (didodecanoyl, n-C12:0); Phosphatidylglycerol (ditetradecanoyl, n-C14:0); Phosphatidylglycerophosphate (ditetradec-7-enoyl, n-C14:1); Phosphatidylglycerol (dioctadec-11-enoyl, n-C18:1); Phosphatidylglycerophosphate (dihexadec-9-enoyl, n-C16:1); Phosphatidylglycerophosphate (dioctadecanoyl, n-C18:0); 1,2-dihexadec-9-enoyl-sn-glycerol 3-phosphate; Phosphatidylethanolamine (ditetradec-7-enoyl, n-C14:1); Phosphatidylglycerol (dihexadec-9-enoyl, n-C16:1); Phosphatidylglycerophosphate (dihexadecanoyl, n-C16:0); Phosphatidylglycerophosphate (dioctadec-11-enoyl, n-C18:1); Phosphatidylglycerol (ditetradec-7-enoyl, n-C14:1); Phosphatidylglycerol (dioctadecanoyl, n-C18:0); Phosphatidylglycerophosphate (ditetradecanoyl, n-C14:0); 1,2-didodecanoyl-sn-glycerol 3-phosphate; 1,2-dioctadecanoyl-sn-glycerol 3-phosphate; 1,2-dioctadec-11-enoyl-sn-glycerol 3-phosphate; Phosphatidylethanolamine (didodecanoyl, n-C12:0); Phosphatidylethanolamine (dioctadecanoyl, n-C18:0); Phosphatidylethanolamine (dioctadec-11-enoyl, n-C18:1); L-Tryptophan; L-Leucine; L-Valine; L-Threonine.

Boundary reactions, extracellular, both ways: protein.